ec042 (PaulineGHG/aucomana): 3,8-divinyl-chlorophyllide a biosynthesis II (anaerobic)
Organism: an organism or community that the file does not name
4 reactions and 8 genes.

- ATP + protoporphyrin IX + Mg2+ + H2O => phosphate + 3 H+ + Mg-protoporphyrin + ADP in the cytosol. Putative magnesium chelatase, encoded by (EC042_4145) or (EC042_2514) or (EC042_1431).
- S-adenosyl-L-methionine + Mg-protoporphyrin => S-adenosyl-L-homocysteine + magnesium-protoporphyrin IX 13-monomethyl ester in the cytosol. S-adenosyl-L-methionine:magnesium-protoporphyrin-IX, encoded by EC042_1012.
- uroporphyrinogen-III + 4 H+ => coproporphyrinogen III + 4 CO2 in the cytosol. uroporphyrinogen decarboxylase, encoded by EC042_4364.
- 2 S-adenosyl-L-methionine + coproporphyrinogen III => protoporphyrinogen IX + 2 CO2 + 2 L-methionine + 2 5'-deoxyadenosine in the cytosol. oxygen-independent coproporphyrinogen III oxidase, encoded by (EC042_3797) or (EC042_4240) or (EC042_3162).

Genes: EC042_3797, EC042_4240, EC042_3162, EC042_1012, EC042_4145, EC042_2514, EC042_1431, EC042_4364